One subsystem of blankName (saracardoso/Metabolic_Models), a genome-scale metabolic model of Homo sapiens: 230 reactions and 97 genes (part 2 of 2).

reaction | equation | compartment | EC | gene rule | PMID
MAR01693 | 3alpha,7alpha-dihydroxy-5beta-cholestan-26-al + NADPH + O2 → 3alpha,7alpha-dihydroxy-5beta-cholestanate + H2O + NADP+ | mitochondria | 1.14.13.15 | CYP27A1 | 1708392, 9660774 Closed in the default model.
RE1807M | 3alpha,7alpha-dihydroxy-5beta-cholestan-26-al + H2O + NADP+ → 3alpha,7alpha-dihydroxy-5beta-cholestanate + 2 H+ + NADPH | mitochondria | 1.14.13.67 | CYP27A1 | 9660774 Closed in the default model.
5-Beta-Cytochrome P450, Family 27, Subfamily A, Polypeptide 1 | 5beta-cholestane-3alpha,7alpha,26-triol + H+ + NADPH + O2 → 3alpha,7alpha-dihydroxy-5beta-cholestan-26-al + 2 H2O + NADP+ | mitochondria | 1.14.13.15 | CYP27A1 | - Closed in the default model.
RE1804M | 5beta-cholestane-3alpha,7alpha,26-triol + NAD+ → 3alpha,7alpha-dihydroxy-5beta-cholestan-26-al + H+ + NADH | mitochondria | 1.5.3.11 | CYP27A1 | 9660774 Closed in the default model.
MAR01687 | 5beta-cholestane-3alpha,7alpha-diol + H+ + NADPH + O2 → 5beta-cholestane-3alpha,7alpha,27-triol + H2O + NADP+ | mitochondria | 1.14.15.15 | CYP27A1 | 11454857 Closed in the default model.
MAR01689 | 5beta-cholestane-3alpha,7alpha,27-triol + NAD+ → 3alpha,7alpha-dihydroxy-5beta-cholestan-27-al + H+ + NADH | mitochondria | 1.14.15.15 | CYP27A1 | 9660774 Closed in the default model.
MAR01691 | 3alpha,7alpha-dihydroxy-5beta-cholestan-27-al + H2O + NADP+ → 3alpha,7alpha-dihydroxy-5beta-cholestanate + 2 H+ + NADPH | mitochondria | 1.14.13.15 | CYP27A1 | 9660774 Closed in the default model.
MAR01699 | 3alpha,7alpha-dihydroxy-5beta-cholestanate + ATP + CoA → 25(R)DHCA-CoA + AMP + PPi | endoplasmic reticulum | 6.2.1.28, 6.2.1.7 | SLC27A5 or SLC27A2 | 10198260, 12543708, 3183523 Closed in the default model.
MAR01700 | 3alpha,7alpha-dihydroxy-5beta-cholestanate + ATP + CoA → 25(R)DHCA-CoA + AMP + PPi | peroxisome | 6.2.1.28, 6.2.1.7 | SLC27A5 or SLC27A2 | 10198260, 12543708, 3183523
MAR01703 | 25(R)DHCA-CoA → 25(S)DHCA-CoA | peroxisome | 5.1.99.4 | AMACR | 7649182, 11060344, 10655068 Closed in the default model.
MAR01704 | 25(S)DHCA-CoA + O2 → 3alpha,7alpha-dihydroxy-5beta-cholest-24-enoyl-CoA + H2O2 | peroxisome | 1.17.99.3 | ACOX2 | 8943006, 8387517 Closed in the default model.
MAR01706 | 3alpha,7alpha-dihydroxy-5beta-cholest-24-enoyl-CoA + H2O → (24R,25R)3alpha,7alpha,24-trihydroxy-5beta-cholestanoyl-CoA | peroxisome | 4.2.1.107 | ACAA1 and EHHADH and HSD17B4 | 8902629
MAR01708 | (24R,25R)3alpha,7alpha,24-trihydroxy-5beta-cholestanoyl-CoA + NAD+ → 3alpha,7alpha-dihydroxy-24-oxo-5beta-cholestanoyl coa + H+ + NADH | peroxisome | 4.2.1.107 | ACAA1 and EHHADH and HSD17B4 | 8902629
MAR01710 | 3alpha,7alpha-dihydroxy-24-oxo-5beta-cholestanoyl coa + CoA → chenodeoxycholoyl-CoA + propanoyl-CoA | peroxisome | 2.3.1.176, 2.3.1.154 | ACAA1 or SCP2 or MYO5B | 1703300, 10706581
MAR01720 | chenodeoxycholoyl-CoA + taurine → CoA + taurochenodeoxycholate | peroxisome | 2.3.1.65 | BAAT | 12810727, 6884990
Bile Acid Coenzyme A: Amino Acid N-Acyltransferase | chenodeoxycholoyl-CoA + glycine → CoA + glycochenodeoxycholate | peroxisome | 2.3.1.65 | BAAT | - Closed in the default model.
Hydroxysteroid (17-Beta) Dehydrogenase 4 | (24R,25R)3alpha,7alpha,24-trihydroxy-5beta-cholestanoyl-CoA + 2 H+ + 2 NADPH + O2 → 3alpha,7alpha-dihydroxy-5beta-cholest-24-enoyl-CoA + 3 H2O + 2 NADP+ | peroxisome | - | HSD17B4 | - Closed in the default model.
Acyl-Coenzyme A Oxidase 2, Branched Chain | 3alpha,7alpha-dihydroxy-5beta-cholest-24-enoyl-CoA + FADH2 + 0.5 O2 → (24R,25R)3alpha,7alpha,24-trihydroxy-5beta-cholestanoyl-CoA + FAD | peroxisome | 1.3.3.6 | ACOX2 | 11181649 Closed in the default model.
Peroxisomal Thiolase 2 | 7 3alpha,7alpha-dihydroxy-5beta-cholest-24-enoyl-CoA + 3 CO2 + 8 CoA + 2 H2O → 8 propanoyl-CoA + 7 Chenodeoxyglycocholoyl Coenzyme A | peroxisome | 2.7.7.4 | SCP2 | 1703300
Bile Acid Coenzyme A: Amino Acid N-Acyltransferase | glycine + Chenodeoxyglycocholoyl Coenzyme A → CoA + glycochenodeoxycholate | peroxisome | 2.3.1.65 | BAAT | -
Alpha-Methylacyl Coenzyme A Racemase (Reductase) | 25(R)DHCA-CoA + 0.5 O2 → 3alpha,7alpha-dihydroxy-5beta-cholest-24-enoyl-CoA + H2O | peroxisome | 5.1.99.4 | AMACR | -
Propionyl Coenzyme A C2-Trimethyltridecanoyltransferase | 25(R)DHCA-CoA + CoA + O2 → chenodeoxycholoyl-CoA + H2O + propanoyl-CoA | peroxisome | 2.3.1.154 | SCP2 | 10706581
MAR01727 | AMP + chenodeoxycholoyl-CoA + PPi ⇌ ATP + chenodiol + CoA | endoplasmic reticulum | 6.2.1.7 | SLC27A5 or SLC27A2 | 10749848, 10884298, 15026425, 438652, 6173037
MAR01735 | cholesterol + H+ + NADPH + O2 → 24-hydroxycholesterol + H2O + NADP+ | cytosol | 1.14.13.98 | CYP46A1 | 14640697, 10377398
MAR01737 | 24-hydroxycholesterol + H+ + NADPH + O2 → cholest-5-ene-3beta,7alpha,24(S)-triol + H2O + NADP+ | cytosol | 1.14.13.99 | CYP39A1 | 10748047 Closed in the default model.
MAR01738 | cholest-5-ene-3beta,7alpha,24(S)-triol + NAD+ → 4-cholesten-7alpha,24(S)-diol-3-one + H+ + NADH | cytosol | 1.1.1.181 | HSD3B7 | 12679481, 11067870 Closed in the default model.
MAR01739 | 4-cholesten-7alpha,24(S)-diol-3-one + H+ + NADPH + O2 → 4-cholesten-7alpha,12alpha,24(S)-triol-3-one + H2O + NADP+ | cytosol | 1.14.13.95 | CYP8B1 | 10051404 Closed in the default model.
MAR01740 | 4-cholesten-7alpha,12alpha,24(S)-triol-3-one + H+ + NADPH → 5beta-cholestan-7alpha,12alpha,24(S)-triol-3-one + NADP+ | cytosol | 1.3.1.3 | AKR1D1 | 7508385 Closed in the default model.
MAR01742 | 5beta-cholestan-7alpha,12alpha,24(S)-triol-3-one + H+ + NADPH → 5beta-cholestan-3alpha,7alpha,12alpha,24(S)-tetrol + NADP+ | cytosol | 1.1.1.50 | AKR1C4 | 11158055 Closed in the default model.
MAR01741 | 4-cholesten-7alpha,24(S)-diol-3-one + H+ + NADPH → 5beta-cholestan-7alpha,24(S)-diol-3-one + NADP+ | cytosol | 1.3.1.3 | AKR1D1 | 7508385 Closed in the default model.
MAR01743 | 5beta-cholestan-7alpha,24(S)-diol-3-one + H+ + NADPH → 5beta-cholestan-3alpha,7alpha,24(S)-triol + NADP+ | cytosol | 1.1.1.50 | AKR1C4 | 11158055 Closed in the default model.
MAR01746 | 5beta-cholestan-3alpha,7alpha,12alpha,24(S)-tetrol + H+ + NADPH + O2 → 5beta-cholestan-3alpha,7alpha,12alpha,24(S),27-pentol + H2O + NADP+ | mitochondria | 1.14.13.15 | CYP27A1 | 1708392, 2019602, 9660774 Closed in the default model.
MAR01748 | 5beta-cholestan-3alpha,7alpha,12alpha,24(S),27-pentol + H+ + NADPH + O2 → 3alpha,7alpha,12alpha,24(S)-tetrahydroxy-5beta-cholestan-27-al + 2 H2O + NADP+ | mitochondria | 1.14.13.15 | CYP27A1 | 1708392, 9660774 Closed in the default model.
MAR01750 | 3alpha,7alpha,12alpha,24(S)-tetrahydroxy-5beta-cholestan-27-al + NADPH + O2 → H2O + NADP+ + tetraHCA | mitochondria | 1.14.13.15 | CYP27A1 | 1708392, 9660774 Closed in the default model.
MAR01747 | 5beta-cholestan-3alpha,7alpha,24(S)-triol + H+ + NADPH + O2 → 5beta-cholestan-3alpha,7alpha,24(S),27-tetrol + H2O + NADP+ | mitochondria | 1.14.13.15 | CYP27A1 | 1708392, 2019602, 9660774 Closed in the default model.
MAR01749 | 5beta-cholestan-3alpha,7alpha,24(S),27-tetrol + H+ + NADPH + O2 → 3alpha,7alpha,24(S)-trihydroxy-5beta-cholestan-27-al + 2 H2O + NADP+ | mitochondria | 1.14.13.15 | CYP27A1 | 1708392, 9660774 Closed in the default model.
MAR01751 | 3alpha,7alpha,24(S)-trihydroxy-5beta-cholestan-27-al + NADPH + O2 → 3,7,24THCA + H2O + NADP+ | mitochondria | 1.14.13.15 | CYP27A1 | 1708392, 9660774 Closed in the default model.
MAR01754 | ATP + CoA + tetraHCA → 25(R)TetraHCA-CoA + AMP + PPi | cytosol | 6.2.1.7 | SLC27A5 or SLC27A2 | 10479480, 10749848, 11980911 Closed in the default model.
MAR01756 | 3,7,24THCA + ATP + CoA → 3,7,24THCA-CoA + AMP + PPi | cytosol | 6.2.1.7 | SLC27A5 or SLC27A2 | 10479480, 10749848, 11980911 Closed in the default model.
MAR01760 | 25(R)TetraHCA-CoA → (24R,25R)3alpha,7alpha,12alpha,24-tetrahydroxy-5beta-cholestanoyl-CoA | peroxisome | 5.1.99.4 | AMACR | 7649182, 11060344, 10655068 Closed in the default model.
MAR01761 | 3,7,24THCA-CoA → (24R,25R)3alpha,7alpha,24-trihydroxy-5beta-cholestanoyl-CoA | peroxisome | 5.1.99.4 | AMACR | 7649182, 11060344, 10655068 Closed in the default model.
MAR01762 | cholesterol + H+ + NADPH + O2 → 27-hydroxycholesterol + H2O + NADP+ | mitochondria | 1.14.13.15 | CYP27A1 | 1708392 Closed in the default model.
MAR01765 | 27-hydroxycholesterol + H+ + NADPH + O2 → cholest-5-ene-3beta,7alpha,27-triol + H2O + NADP+ | cytosol | 1.14.13.100 | CYP7B1 | 10588945 Closed in the default model.
MAR01766 | cholest-5-ene-3beta,7alpha,27-triol + NAD+ → 4-cholesten-7alpha,27-diol-3-one + H+ + NADH | cytosol | 1.1.1.181 | HSD3B7 | 12679481, 11067870 Closed in the default model.
MAR01767 | 4-cholesten-7alpha,27-diol-3-one + H+ + NADPH + O2 → 4-cholesten-7alpha,12alpha,27-triol-3-one + H2O + NADP+ | cytosol | 1.14.13.95 | CYP8B1 | 10051404 Closed in the default model.
MAR01768 | 4-cholesten-7alpha,12alpha,27-triol-3-one + H+ + NADPH → 5beta-cholestan-7alpha,12alpha,27-triol-3-one + NADP+ | cytosol | 1.3.1.3 | AKR1D1 | 7508385 Closed in the default model.
MAR01770 | 5beta-cholestan-7alpha,12alpha,27-triol-3-one + H+ + NADPH → 5beta-cholestane-3alpha,7alpha,12alpha,26-tetrol + NADP+ | cytosol | 1.1.1.50 | AKR1C4 | 11158055 Closed in the default model.
MAR01769 | 4-cholesten-7alpha,27-diol-3-one + H+ + NADPH → 5beta-cholestan-7alpha,27-diol-3-one + NADP+ | cytosol | 1.3.1.3 | AKR1D1 | 7508385 Closed in the default model.
MAR01771 | 5beta-cholestan-7alpha,27-diol-3-one + H+ + NADPH → 5beta-cholestane-3alpha,7alpha,26-triol + NADP+ | cytosol | 1.1.1.50 | AKR1C4 | 11158055 Closed in the default model.
MAR01776 | cholesterol + H+ + NADPH + O2 → 25-hydroxycholesterol + H2O + NADP+ | endoplasmic reticulum | 1.14.99.38 | CH25H | 9852097
MAR01777 | 25-hydroxycholesterol + H+ + NADPH + O2 → cholest-5-ene-3beta,7alpha,25-triol + H2O + NADP+ | endoplasmic reticulum | 1.14.13.100 | CYP7B1 | 10588945 Closed in the default model.
Cholest-5-Ene-3Beta, 7Alpha-Diol:NAD+ 3-Oxidoreductase Bile Acid Biosynthesis | 25-hydroxycholesterol + NADP+ → 7alpha-hydroxycholest-4-en-3-one + H+ + NADPH | endoplasmic reticulum | 1.1.1.181 | HSD3B7 | 12679481 Closed in the default model.
MAR01781 | cholesterol + H+ + NADPH + O2 → 20-hydroxycholesterol + H2O + NADP+ | endoplasmic reticulum | 1.14.99.38 | CH25H | 9852097
MAR01783 | 20-hydroxycholesterol + NAD+ → 7alpha-hydroxycholest-4-en-3-one + H+ + NADH | endoplasmic reticulum | 1.1.1.145, 5.3.3.1 | HSD3B1 or HSD3B2 | 11067870, 11454857, 10599696, 1401999
MAR01784 | cholesterol + H+ + NADPH + O2 → 26-hydroxycholesterol + H2O + NADP+ | mitochondria | 1.14.99.38 | CH25H | 9852097
RE2814M | 26-hydroxycholesterol + NAD+ ⇌ H+ + NADH + 7alpha-hydroxycholest-4-en-3-one | mitochondria | 3.5.1.14 | - | -
Steroid Delta-Isomerase | NAD+ + 20-hydroxycholesterol ⇌ H+ + NADH + 7alpha-hydroxycholest-4-en-3-one | mitochondria | 5.3.3.1 | HSD3B1 or HSD3B2 | 10599696, 11067870, 11454857, 1401999
MAR01785 | cholesterol + H+ + NADPH + O2 → 26-hydroxycholesterol + H2O + NADP+ | endoplasmic reticulum | 1.14.99.38 | CH25H | 9852097
MAR01787 | 26-hydroxycholesterol + NAD+ → 7alpha-hydroxycholest-4-en-3-one + H+ + NADH | endoplasmic reticulum | - | - | - Closed in the default model.
Oxysterol 7Alpha-Hydroxylase | 26-hydroxycholesterol + H+ + NADPH + O2 → H2O + NADP+ + cholest-5-ene-3beta,7alpha,27-triol | endoplasmic reticulum | - | CYP7B1 | - Closed in the default model.
MAR01786 | cholesterol + H+ + NADPH + O2 → 26-hydroxycholesterol + H2O + NADP+ | cytosol | 1.14.99.38 | CH25H | 9852097
MAR01797 | 26-hydroxycholesterol + H+ + NADPH + O2 → cholest-5-ene-3beta,7alpha,27-triol + H2O + NADP+ | cytosol | 1.14.13.- | CYP2E1 or CYP27A1 | 11181760, 11067870, 11454857 Closed in the default model.
MAR01802 | 5beta-cholestan-3alpha,7alpha,12alpha-triol + H+ + NADPH + O2 → 5beta-cholestane-3alpha,7alpha,12alpha,27-tetraol + H2O + NADP+ | mitochondria | 1.14.13.- | CYP2E1 or CYP27A1 | 9660774, 9660774, 9210654 Closed in the default model.
MAR01810 | 5beta-cholestan-3alpha,7alpha,12alpha-triol + H+ + NADPH + O2 → 5beta-cholestane-3alpha,7alpha,12alpha,25-tetrol + H2O + NADP+ | endoplasmic reticulum | 1.14.13.67 | CYP3A4 | 11454857, 9931427, 10706592 Closed in the default model.
MAR01811 | 5beta-cholestane-3alpha,7alpha,12alpha,25-tetrol + H+ + NADPH + O2 → 5beta-cholestane-3alpha,7alpha,12alpha,24s,25-pentol + H2O + NADP+ | endoplasmic reticulum | 1.14.13.15 | CYP27A1 | 11454857 Closed in the default model.
MAR01813 | 3alpha,7alpha,12alpha,25-tetrahydroxy-5beta-cholestane-24-one + H+ + NADPH → 5beta-cholestane-3alpha,7alpha,12alpha,24s,25-pentol + NADP+ | endoplasmic reticulum | 1.1.1.- | HSD17B14 or HSD3B7 or DHRS2 or HTATIP2 or RDH10 or MDH1B or RDH12 or CBR4 or CTBP1 or RDH13 or BDH2 or HSD11B1L or SDR9C7 or SDR16C5 or HSD11B2 or SDR42E2 or SDR42E1 or WWOX or AKR1C1 or ADH5 or AKR1B10 or HSD17B11 or AKR1C4 or HSD17B8 or AKR1B15 or RDH14 | 9931427, 10706592 Closed in the default model.
MAR01831 | cholate + H2O + NADP+ → 3alpha,12alpha-dihydroxy-5beta-cholanate + H+ + NADPH + O2 | endoplasmic reticulum | 1.14.13.17 | CYP7A1 | 12393855, 11344576 Closed in the default model.
MAR01833 | 3alpha,12alpha-dihydroxy-5beta-cholanate + ATP + CoA → AMP + deoxycholoyl-CoA + PPi | endoplasmic reticulum | 6.2.1.7 | SLC27A5 or SLC27A2 | 6639941 Closed in the default model.
UDP-Glucuronosyltransferase (UGT) ER (deoxycholic acid) | 3alpha,12alpha-dihydroxy-5beta-cholanate + UDP-glucuronate → UDP + Deoxycholic acid-24glucuronide, CDA-24G | endoplasmic reticulum | 2.4.1.17 | UGT2B7 or UGT2A1 | 23756265, 21995321 Closed in the default model.
UDP-Glucuronosyltransferase (UGT) ER (deoxycholic acid) | 3alpha,12alpha-dihydroxy-5beta-cholanate + UDP-glucuronate → UDP + Deoxycholic acid-3glucuronide, CDA-3G | endoplasmic reticulum | 2.4.1.17 | UGT2B7 or UGT2A1 | 23756265, 21995321 Closed in the default model.
MAR01840 | H+ + lithocholate + NADPH + O2 → 3alpha,12alpha-dihydroxy-5beta-cholanate + H2O + NADP+ | endoplasmic reticulum | 1.14.13.95 | CYP8B1 | 11980911 Closed in the default model.
MAR01842 | AMP + H+ + PPi + taurolithocholate → ATP + lithocholate + taurine | peroxisome | 6.2.1.-, 2.3.1.65 | BAAT | 11980911, 11980911 Closed in the default model.
MAR01846 | glycolithocholate + PAPS → H+ + PAP + sulfoglycolithocholate | cytosol | 2.8.2.14 | SULT2A1 | -
MAR03908 | cysteine + O2 → 3-sulfinoalanine + 2 H+ | cytosol | 1.13.11.20 | CDO1 | 7524679 Closed in the default model.
MAR03910 | 3-sulfinoalanine + 2 H+ → CO2 + hypotaurine | cytosol | 4.1.1.15, 4.1.1.29 | GAD1 or GAD2 or CSAD | 1516767, 6128735, 6956856 Closed in the default model.
MAR08063 | 2 3-sulfinoalanine + 2 H+ + O2 → 2 L-cysteate | cytosol | - | - | - Closed in the default model.
MAR08065 | H+ + L-cysteate → CO2 + taurine | cytosol | 4.1.1.15, 4.1.1.29 | GAD1 or GAD2 or CSAD | - Closed in the default model.
MAR04679 | cysteamine + O2 → H+ + hypotaurine | cytosol | 1.13.11.19 | ADO | 17153586, 17581819, 3657558 Closed in the default model.
MAR08064 | 2 3-sulfinoalanine + 2 H+ + O2 → 2 L-cysteate | mitochondria | - | - | - Closed in the default model.
Cytochrome P450, Family 46, Subfamily A, Polypeptide 1 | cholesterol + H+ + NADPH + O2 → H2O + NADP+ + 24-hydroxycholesterol | endoplasmic reticulum | - | CYP46A1 | - Closed in the default model.
Oxysterol 7-Alpha-Hydroxylase | H+ + NADPH + O2 + 24-hydroxycholesterol → H2O + NADP+ + cholest-5-ene-3beta,7alpha,24(S)-triol | endoplasmic reticulum | 1.14.13.15 | CYP39A1 | - Closed in the default model.
3Alpha-Hydroxysteroid 3-Dehydrogenase (Si-Specific) | 5beta-cholestane-3alpha,7alpha-diol + 2 NADP+ → 2 H+ + 2 NADPH + 7alpha-hydroxycholest-4-en-3-one | mitochondria | 1.1.1.50 | - | 11454857 Closed in the default model.
Formation of 7-Ketolithocholate | H+ + NADPH + O2 + Chenodeoxycholate → 2 H2O + NADP+ + 7-Ketolithocholate | cytosol | - | - | 11344576, 6631218
Formation of Ursodeoxycholate | H+ + NADPH + 7-Ketolithocholate → NADP+ + ursodeoxycholate | cytosol | - | - | 11344576, 6631218
Formation of Ursodeoxycholyl Coa | ATP + CoA + ursodeoxycholate → AMP + PPi + Ursodeoxycholyl Coenzyme A | cytosol | - | - | 11344576, 6631218
Ursodeoxycholic acid sulfotransferase | PAPS + ursodeoxycholate → H+ + PAP + Ursodeoxycholic acid 3-sulfate | cytosol | 2.8.2.14 | SULT2A1 | 16949895, 19131563, 25210150
MAR10128 | ATP + CoA + ursodeoxycholate → AMP + PPi + ursodeoxycholoyl-CoA | cytosol | - | - | - Closed in the default model.
MAR10129 | H2O + ursodeoxycholoyl-CoA → CoA + H+ + ursodeoxycholate | cytosol | - | - | - Closed in the default model.
3-dehydro-chenodehydroxycholic acid formation | H+ + NADPH + O2 + Chenodeoxycholate → 2 H2O + NADP+ + 3-Dehydrochenodeoxychollyc acid; 7oxo-3alpha-hydroxy-5beta-cholan-24-oic acid | cytosol | 1.14.13.97 | CYP3A4 | 15708356, 17263554 Closed in the default model.
UDP-Glucuronosyltransferase (UGT) (cholic acid) | cholate + UDP-glucuronate → UDP + Cholic acid-24glucuronide, CA-24G | endoplasmic reticulum | 2.4.1.17 | UGT2A1 | 10529008, 8244999, 21995321, 23756265 Closed in the default model.
UDP-Glucuronosyltransferase (UGT) cytosolic (chenodeoxycholic acid) | UDP-glucuronate + Chenodeoxycholate → UDP + Chenodeoxycholic acid-24glucuronide, CDCA-24G | cytosol | 2.4.1.17 | UGT2A3 or UGT2A1 or UGT1A3 | 17058234, 23756265, 25210150 Closed in the default model.
UDP-Glucuronosyltransferase (UGT) (chenodeoxycholic acid) | UDP-glucuronate + Chenodeoxycholate → UDP + Chenodeoxycholic acid-24glucuronide, CDCA-24G | endoplasmic reticulum | 2.4.1.17 | UGT2A3 or UGT2A1 or UGT1A3 | 17058234, 23756265, 25210150 Closed in the default model.
UDP-Glucuronosyltransferase (UGT) cytosolic (chenodeoxycholic acid) | UDP-glucuronate + Chenodeoxycholate → UDP + Chenodeoxycholic acid-3glucuronide, CDCA-3G | cytosol | 2.4.1.17 | UGT2A3 or UGT2B7 or UGT2A1 | 17058234, 23756265, 25210150, 16749861, 10529008 Closed in the default model.
UDP-Glucuronosyltransferase (UGT) ER (chenodeoxycholic acid) | UDP-glucuronate + Chenodeoxycholate → UDP + Chenodeoxycholic acid-3glucuronide, CDCA-3G | endoplasmic reticulum | 2.4.1.17 | UGT2A3 or UGT2B7 or UGT2A1 | 17058234, 23756265, 25210150, 16749861, 10529008 Closed in the default model.
Chenodeoxycholic acid 6alpha-hydroxylase | H+ + NADPH + O2 + Chenodeoxycholate → H2O + NADP+ + Hyocholic acid; gamma-Muricholate | cytosol | 1.14.13.97 | CYP3A4 | 10216279, 17263554 Closed in the default model.
UDP-Glucuronosyltransferase (UGT) cytosolic (hyocholic acid) | UDP-glucuronate + Hyocholic acid; gamma-Muricholate → UDP + Hyocholic acid-24glucuronide, HCA-24G | cytosol | 2.4.1.17 | UGT2A3 or UGT2B7 or UGT2A1 | 10529008, 8244999, 21995321, 23756265 Closed in the default model.
UDP-Glucuronosyltransferase (UGT) cytosolic (hyocholic acid) | UDP-glucuronate + Hyocholic acid; gamma-Muricholate → UDP + Hyocholic acid-6glucuronide, HCA-6G | cytosol | 2.4.1.17 | UGT2B4 or UGT2B7 | 10529008, 8244999, 23756265 Closed in the default model.
UDP-Glucuronosyltransferase (UGT) (hyocholic acid) | UDP-glucuronate + Hyocholic acid; gamma-Muricholate → UDP + Hyocholic acid-24glucuronide, HCA-24G | endoplasmic reticulum | 2.4.1.17 | UGT2A3 or UGT2B7 or UGT2A1 | 10529008, 8244999, 21995321, 23756265 Closed in the default model.
UDP-Glucuronosyltransferase (UGT) ER (hyocholic acid) | UDP-glucuronate + Hyocholic acid; gamma-Muricholate → UDP + Hyocholic acid-6glucuronide, HCA-6G | endoplasmic reticulum | 2.4.1.17 | UGT2B4 or UGT2B7 | 10529008, 8244999, 23756265 Closed in the default model.
UDP-Glucuronosyltransferase (UGT) (hyodeoxycholic acid) | UDP-glucuronate + hyodeoxycholate → H+ + UDP + Hyodeoxycholic acid-24glucuronide, HDCA-24G | endoplasmic reticulum | 2.4.1.17 | UGT2A3 or UGT2A1 or UGT1A3 | 10529008, 8244999, 21995321, 23756265 Closed in the default model.
UDP-Glucuronosyltransferase (UGT) ER (hyodeoxycholic acid) | UDP-glucuronate + hyodeoxycholate → H+ + UDP + Hyodeoxycholic acid-6glucuronide, HDCA-6G | endoplasmic reticulum | 2.4.1.17 | UGT2A3 or UGT2B4 or UGT2B7 or UGT2A1 | 10529008, 8244999, 23756265 Closed in the default model.
UDP-Glucuronosyltransferase (UGT) ER (lithocholic acid) | lithocholate + UDP-glucuronate → UDP + Lithocholic acid-24glucuronide, CDCA-24G | endoplasmic reticulum | 2.4.1.17 | UGT2A3 or UGT2B7 or UGT2A1 or UGT1A3 | 17058234, 23756265, 25210150 Closed in the default model.
UDP-Glucuronosyltransferase (UGT) ER (lithocholic acid) | lithocholate + UDP-glucuronate → UDP + Lithocholic acid-3glucuronide, CDCA-3G | endoplasmic reticulum | 2.4.1.17 | UGT2A3 or UGT2B7 or UGT2A1 | 17058234, 23756265, 25210150, 16749861, 10529008, 21995321 Closed in the default model.
Taurodeoxycholic acid sulfotransferase | PAPS + taurodeoxycholate → H+ + PAP + Taurodeoxycholic acid 3-sulfate | cytosol | 2.8.2.14 | SULT2A1 | 16949895, 19131563, 25210150 Closed in the default model.
MAR10080 | ATP + CoA + alpha-muricholic acid → AMP + PPi + alpha-muricholoyl-CoA | cytosol | - | - | 17404808, 19498215 Closed in the default model.
MAR10092 | H2O + alpha-muricholoyl-CoA → CoA + H+ + alpha-muricholic acid | cytosol | - | - | 12810727, 6884990 Closed in the default model.
MAR10094 | ATP + CoA + beta-muricholic acid → AMP + PPi + beta-muricholoyl-CoA | cytosol | 6.2.1.7 | - | 12810727, 6884990 Closed in the default model.
MAR10095 | H2O + beta-muricholoyl-CoA → CoA + H+ + beta-muricholic acid | cytosol | - | - | 12810727, 6884990 Closed in the default model.
MAR10097 | ATP + CoA + omega-muricholic acid → AMP + PPi + omega-muricholoyl-CoA | cytosol | 6.2.1.7 | - | 12810727, 6884990 Closed in the default model.
MAR10098 | H2O + omega-muricholoyl-CoA → CoA + H+ + omega-muricholic acid | cytosol | - | - | 12810727, 6884990 Closed in the default model.
MAR10105 | ATP + CoA + hyocholic acid → AMP + PPi + hyocholoyl-CoA | cytosol | 6.2.1.7 | - | 12810727, 6884990 Closed in the default model.
MAR10106 | H2O + hyocholoyl-CoA → CoA + H+ + hyocholic acid | cytosol | - | - | 12810727, 6884990 Closed in the default model.
MAR10111 | ATP + CoA + dehydrocholic acid → AMP + PPi + dehydrocholoyl-CoA | cytosol | 6.2.1.7 | - | 12810727, 6884990 Closed in the default model.
MAR10112 | H2O + dehydrocholoyl-CoA → CoA + H+ + dehydrocholic acid | cytosol | - | - | 12810727, 6884990 Closed in the default model.

Subsystem: Bile acid biosynthesis